flavin biosynthesis I (bacteria and plants) in an organism or community that the file does not name
Subsystem of Generated by homology with MetaCyc database (JunGeng/Microbiota-D3), a genome-scale metabolic model of an organism or community that the file does not name. It holds 8 reactions and 5 genes.

1. GTP cyclohydrolase II (GTP-CYCLOHYDRO-II-RXN), EC 3.5.4.25
   GTP + 3 H2O -> 2,5-diamino-6-(5-phospho-D-ribosylamino)pyrimidin-4(3H)-one + formate + diphosphate + 2 H+  (system)
   Genes: WP_003499353.1

2. diaminohydroxyphosphoribosylaminopyrimidine deaminase (RIBOFLAVINSYNDEAM-RXN), EC 3.5.4.26
   2,5-diamino-6-(5-phospho-D-ribosylamino)pyrimidin-4(3H)-one + H+ + H2O -> ammonium + 5-amino-6-(5-phospho-D-ribosylamino)uracil  (system)
   Genes: WP_003499355.1

3. 5-amino-6-(5-phosphoribosylamino)uracil reductase (RIBOFLAVINSYNREDUC-RXN), EC 1.1.1.193
   5-amino-6-(5-phospho-D-ribosylamino)uracil + NADPH + H+ -> 5-amino-6-(5-phospho-D-ribitylamino)uracil + NADP+  (system)
   Genes: WP_003499355.1

4. 3,4-dihydroxy-2-butanone-4-phosphate synthase;3,4-dihydroxy-2-butanone 4-phosphate synthase;3,4 dihydroxy-2-butanone-4-phosphate synthase (DIOHBUTANONEPSYN-RXN), EC 4.1.99.12
   D-ribulose 5-phosphate -> 1-deoxy-L-glycero-tetrulose 4-phosphate + formate + H+  (system)
   Genes: WP_003499353.1

5. 6,7-dimethyl-8-ribityllumazine synthase (LUMAZINESYN-RXN), EC 2.5.1.78
   5-amino-6-(D-ribitylamino)uracil + 1-deoxy-L-glycero-tetrulose 4-phosphate -> 6,7-dimethyl-8-(1-D-ribityl)lumazine + H+ + phosphate + 2 H2O  (system)
   Genes: WP_003499352.1

6. riboflavine synthetase;riboflavin synthase;riboflaving synthase (RIBOFLAVIN-SYN-RXN), EC 2.5.1.9
   2 6,7-dimethyl-8-(1-D-ribityl)lumazine + H+ -> 5-amino-6-(D-ribitylamino)uracil + riboflavin  (system)
   Genes: WP_003499354.1

7. riboflavin kinase (RIBOFLAVINKIN-RXN), EC 2.7.1.26
   ATP + riboflavin -> ADP + FMN + H+  (system)
   Genes: WP_003501348.1

8. FAD synthetase;FMN adenylyltransferase (FADSYN-RXN), EC 2.7.7.2
   ATP + FMN + H+ -> FAD + diphosphate  (system)
   Genes: WP_003501348.1